Gut microbiome atlas model msp_0132: Phenylalanine metabolism
Organism: Coprobacillus cateniformis (metagenomic species pangenome msp_0132)
6 reactions.
The model file names no subsystems; reactions are grouped by the subsystem or pathway that their identifiers have in BiGG, VMH, KEGG or MetaCyc, so a group may be only a fragment of its pathway.

1. acetaldehyde:NAD+ oxidoreductase (CoA-acetylating), EC 1.2.1.10
   NAD + CoA + Acetaldehyde => NADH + Acetyl-CoA + H+  (cytosol)

2. L-Phenylalanine:2-oxoglutarate aminotransferase, EC 2.6.1.1, 2.6.1.1, 2.6.1.9, 2.6.1.5, 2.6.1.57, 2.6.1.58, 2.6.1.9
   2-Oxoglutarate + L-Phenylalanine <=> L-Glutamate + Phenylpyruvate  (cytosol)

3. S-Adenosyl-L-methionine:caffeoyl-CoA 3-O-methyltransferase, EC 2.1.1.104
   S-Adenosyl-L-methionine + Caffeoyl-CoA => S-Adenosyl-homocysteine + H+ + Feruloyl-CoA  (cytosol)

4. Phenylpropanoate:NAD+ delta2-oxidoreductase, EC 1.3.1.31
   NADH + H+ + (E)-Cinnamate => NAD + Phenylpropanoate  (cytosol)

5. Phenylacetate:CoA ligase, EC 6.2.1.30
   ATP + CoA + PACT => PPi + AMP + Phenylacetyl-CoA  (cytosol)

6. (S)-3-hydroxyacyl-CoA:NAD+ oxidoreductase, EC 1.1.1.35
   NADH + H+ + 3-Oxoadipyl-CoA => NAD + (3S)-3-Hydroxyadipyl-CoA  (cytosol)